One subsystem of EMBL GEMs Alloprevotella tannerae ATCC 51259, a genome-scale metabolic model of Alloprevotella tannerae ATCC 51259: 3 reactions and 5 genes.
The model file names no subsystems; reactions are grouped by the subsystem or pathway that their identifiers have in BiGG, VMH, KEGG or MetaCyc, so a group may be only a fragment of its pathway.

reaction | equation | compartment | EC | gene rule | PMID
Acetate kinase | Acetate + ATP <-> Acetyl phosphate + ADP | cytosol | 2.7.2.15 | GCWU000325_RS10655 [WP_006256655_1] | -
Phosphotransacetylase | Acetyl-CoA + Phosphate <-> Acetyl phosphate + CoA | cytosol | 2.3.1.8 | GCWU000325_RS09085 [WP_006256191_1] or pta [WP_006256656_1] | -
Pyruvate formate lyase | CoA + Pyruvate -> Acetyl-CoA + Formate | cytosol | 2.3.1.54 | pflB [WP_006254163_1] or (pflA [WP_006254162_1] and pflB [WP_006254163_1]) | -

Subsystem: Pyruvate metabolism